KBase model GCF_000279145.1: Lysine degradation
Organism: Melioribacter roseus P3M-2
3 reactions and 5 genes.
The model file names no subsystems; reactions are grouped by the subsystem or pathway that their identifiers have in BiGG, VMH, KEGG or MetaCyc, so a group may be only a fragment of its pathway.

1. 6-Amino-2-oxohexanoate cyclation
   2-Oxo-6-aminocaproate -> H2O + H+ + delta1-Piperideine-2-carboxylate  (cytosol)

2. L-Lysine 2,3-aminomutase, EC 5.4.3.2
   L-Lysine <-> L-beta-Lysine  (cytosol)
   Genes: MROS_RS09430 and MROS_RS04615

3. Butanoyl-CoA:(acceptor) 2,3-oxidoreductase, EC 1.3.1.44, 1.3.8.1
   NADH + H+ + Crotonyl-CoA -> NAD + Butyryl-CoA  (cytosol)
   Genes: MROS_RS02210 and MROS_RS01515 and MROS_RS14230

Genes: MROS_RS09430, MROS_RS04615, MROS_RS02210, MROS_RS01515, MROS_RS14230